Citrate cycle (TCA cycle) in an organism or community that the file does not name
Subsystem of gapfilled_cpd00099_c0 (C-CoMP-STC/GEM-mit1002), a genome-scale metabolic model of an organism or community that the file does not name. It holds 12 reactions and 12 genes.
The model file names no subsystems; reactions are grouped by the subsystem or pathway that their identifiers have in BiGG, VMH, KEGG or MetaCyc, so a group may be only a fragment of its pathway.

reaction | equation | compartment | EC | gene rule | PMID
(S)-malate:NAD+ oxidoreductase | NAD + L-Malate ⇌ NADH + Oxaloacetate + H+ | cytosol | 1.1.1.299, 1.1.1.37 | 3380 | -
acetyl-CoA:oxaloacetate C-acetyltransferase (thioester-hydrolysing) | H2O + Acetyl-CoA + Oxaloacetate → CoA + H+ + Citrate | cytosol | 2.3.3.1, 2.3.3.16, 2.3.3.3 | 1864 | -
citrate hydro-lyase (cis-aconitate-forming) | Citrate ⇌ H2O + cis-Aconitate | cytosol | 4.2.1.3, 4.2.1.4 | 747 or 754 or 362 | -
isocitrate hydro-lyase (cis-aconitate-forming) | Isocitrate ⇌ H2O + cis-Aconitate | cytosol | 4.2.1.3 | 747 or 754 or 362 | -
Succinate:CoA ligase (ADP-forming) | ATP + CoA + Succinate → ADP + Phosphate + Succinyl-CoA | cytosol | 6.2.1.5 | 1872 and 1871 | -
succinyl-CoA:enzyme N6-(dihydrolipoyl)lysine S-succinyltransferase | Succinyl-CoA + Dihydrolipoamide ⇌ CoA + S-Succinyldihydrolipoamide | cytosol | 2.3.1.61 | 1870 | -
3-Carboxy-1-hydroxypropyl-ThPP:lipoamde | Lipoamide + 3-Carboxy-1-hydroxypropyl-ThPP ⇌ TPP + S-Succinyldihydrolipoamide | cytosol | 1.2.4.2 | 1869 | -
2-Oxoglutarate:Thiamin diphosphate 2-oxidoreductase(decarboxylating | 2-Oxoglutarate + TPP + H+ → CO2 + 3-Carboxy-1-hydroxypropyl-ThPP | cytosol | 1.2.4.2 | 1869 | -
(S)-malate hydro-lyase (fumarate-forming) | L-Malate ⇌ H2O + Fumarate | cytosol | 4.2.1.2 | 1930 or 3061 | -
Isocitrate:NADP+ oxidoreductase (decarboxylating) | NADP + Isocitrate ⇌ NADPH + H+ + Oxalosuccinate | cytosol | 1.1.1.42 | 1754 | -
oxalosuccinate carboxy-lyase (2-oxoglutarate-forming) | H+ + Oxalosuccinate → CO2 + 2-Oxoglutarate | cytosol | 1.1.1.42, 4.1.1.- | 1754 | -
Isocitrate:NAD+ oxidoreductase (decarboxylating) | NAD + Isocitrate → NADH + CO2 + 2-Oxoglutarate | cytosol | 1.1.1.286, 1.1.1.41 | - | -

Genes: 1754, 1869, 1870, 3380, 1872, 1871, 1930, 3061, 747, 754, 362, 1864